Organism: Bos taurus
Category: Metabolite Pathway / Metabolic
Propagated by homology from SMP0021934

Steps
1. NADH + Dihydroxyacetone phosphate + Hydrogen Ion => NAD + Glycerol 3-phosphate; enzyme: Glycerol-3-phosphate dehydrogenase [NAD(+)], cytoplasmic (GPD1)
2. Glycerol 3-phosphate + cis-Vaccenoyl-CoA => Coenzyme A + LPA(18:1(11Z)/0:0); enzyme: Dihydroxyacetone phosphate acyltransferase (GNPAT)
3. Transport: LPA(18:1(11Z)/0:0) [Mitochondrial Outer Membrane] => LPA(18:1(11Z)/0:0) [Endoplasmic Reticulum Membrane]
4. Linoleoyl-CoA + LPA(18:1(11Z)/0:0) => Coenzyme A + PA(18:1(11Z)/18:2(9Z,12Z)); enzyme: 1-acyl-sn-glycerol-3-phosphate acyltransferase alpha (AGPAT1)
5. Water + PA(18:1(11Z)/18:2(9Z,12Z)) => DG(18:1(11Z)/18:2(9Z,12Z)/0:0) + Phosphate; enzyme: Lipin 1 (LPIN1)
6. DG(18:1(11Z)/18:2(9Z,12Z)/0:0) + Stearidonoyl-CoA => Coenzyme A + TG(18:1(11Z)/18:2(9Z,12Z)/18:4(6Z,9Z,12Z,15Z)); enzyme: Diacylglycerol O-acyltransferase 1 (DGAT1)

Linked pathways
Glycolysis via Dihydroxyacetone phosphate

Proteins
Glycerol-3-phosphate dehydrogenase [NAD(+)], cytoplasmic (GPD1, Q5EA88); Dihydroxyacetone phosphate acyltransferase (GNPAT, A4IF87); Lipin 1 (LPIN1, E1BPE8); Diacylglycerol O-acyltransferase 1 (DGAT1, Q8MK44); 1-acyl-sn-glycerol-3-phosphate acyltransferase alpha (AGPAT1, Q95JH2)

Metabolites
Coenzyme A; DG(18:1(11Z)/18:2(9Z,12Z)/0:0); Dihydroxyacetone phosphate; Glycerol 3-phosphate; Hydrogen Ion; LPA(18:1(11Z)/0:0); Linoleoyl-CoA; NAD; NADH; PA(18:1(11Z)/18:2(9Z,12Z)); Phosphate; Stearidonoyl-CoA; TG(18:1(11Z)/18:2(9Z,12Z)/18:4(6Z,9Z,12Z,15Z)); Water; cis-Vaccenoyl-CoA

Summary
A triglyceride (TG, triacylglycerol, TAG, or triacylglyceride) is an ester derived from glycerol and three fatty acids. Triglycerides are the main constituents of body fat in humans and other animals, as well as vegetable fat. They are also present in the blood to enable the bidirectional transference of adipose fat and blood glucose from the liver, and are a major component of human skin oils (Wikipedia). De novo biosynthesis of triglycerides is also known as the phosphatidic acid pathway, and it is mainly associated with the liver and adipose tissue. All membrane-localized enzymes are coloured dark green in the image. First, dihydroxyacetone phosphate (or glycerone phosphate) from glycolysis is used by the cytosolic enzyme glycerol-3-phosphate dehydrogenase [NAD(+)] to synthesize sn-glycerol 3-phosphate. Second, the mitochondrial outer membrane enzyme glycerol-3-phosphate acyltransferase esterifies an acyl-group to the sn-1 position of sn-glycerol 3-phosphate to form 1-acyl-sn-glycerol 3-phosphate (lysophosphatidic acid or LPA). The next three steps are localized to the endoplasmic reticulum membrane. The enzyme 1-acyl-sn-glycerol-3-phosphate acyltransferase converts LPA into phosphatidic acid (1,2-diacyl-sn-glycerol 3-phosphate) by esterifying an acyl-group to the sn-2 position of the glycerol backbone. Next, magnesium-dependent phosphatidate phosphatase catalyzes the conversion of phosphatidic acid into diacylglycerol. Last, the enzyme diacylglycerol O-acyltransferase synthesizes triacylglycerol from diacylglycerol and a fatty acyl-CoA.

References
PMID 8944226, PMID 16305752, PMID 11860120, PMID 19393038, PMID 11827942, PMID 12077321

Pathway: De Novo Triacylglycerol Biosynthesis TG(18:1(11Z)/18:2(9Z,12Z)/18:4(6Z,9Z,12Z,15Z)) (SMP0074897, PW075913)